Fatty acid metabolism - Abyssalbus ytuae
KEGG pathway fbm01212
Organism: Abyssalbus ytuae (Prokaryotes > Bacteria > Bacteroidota > Abyssalbus)
Projected from a reference pathway through KEGG orthologs, so not all of it need apply to this organism.
Class: Pathway map

[Fatty acid biosynthesis, elongation (module M00083, complete in this genome)]
(1) Acetyl-[acyl-carrier protein] + Malonyl-[acyl-carrier protein] => Acetoacetyl-[acp]. Acetyl-[acyl-carrier protein] + Malonyl-[acyl-carrier protein] <=> Acetoacetyl-[acp] + CO2 + Acyl-carrier protein (R04355, EC 2.3.1.179). Catalysed by 3-oxoacyl-[acyl-carrier-protein] synthase II: fabF (MQE35_08100).
(2) Acetoacetyl-[acp] => (3R)-3-Hydroxybutanoyl-[acyl-carrier protein]. (3R)-3-Hydroxybutanoyl-[acyl-carrier protein] + NADP+ <=> Acetoacetyl-[acp] + NADPH + H+ (R04533, EC 1.1.1.100). Catalysed by 3-oxoacyl-[acyl-carrier protein] reductase: MQE35_01335, MQE35_01345, fabG (MQE35_17560), MQE35_17705.
(3) (3R)-3-Hydroxybutanoyl-[acyl-carrier protein] => But-2-enoyl-[acyl-carrier protein]. (3R)-3-Hydroxybutanoyl-[acyl-carrier protein] <=> But-2-enoyl-[acyl-carrier protein] + H2O (R04428, EC 4.2.1.59). Catalysed by UDP-3-O-[3-hydroxymyristoyl] N-acetylglucosamine deacetylase / 3-hydroxyacyl-[acyl-carrier-protein] dehydratase: MQE35_17590.
(4) But-2-enoyl-[acyl-carrier protein] => Butyryl-[acp]. Butyryl-[acp] + NAD+ <=> But-2-enoyl-[acyl-carrier protein] + NADH + H+ (R04429, EC 1.3.1.9). Catalysed by enoyl-[acyl-carrier protein] reductase I: MQE35_18280; enoyl-[acyl-carrier protein] reductase II: MQE35_01465. Alternatively: Butyryl-[acp] + NADP+ <=> But-2-enoyl-[acyl-carrier protein] + NADPH + H+ (R04430, EC 1.3.1.10). Catalysed by enoyl-[acyl-carrier protein] reductase I: MQE35_18280.
(5) Butyryl-[acp] + Malonyl-[acyl-carrier protein] => 3-Oxohexanoyl-[acp]. Butyryl-[acp] + Malonyl-[acyl-carrier protein] <=> 3-Oxohexanoyl-[acp] + CO2 + Acyl-carrier protein (R04952, EC 2.3.1.179). Catalysed by 3-oxoacyl-[acyl-carrier-protein] synthase II: fabF.
(6) 3-Oxohexanoyl-[acp] => (3R)-3-Hydroxyhexanoyl-[acyl-carrier protein]. (3R)-3-Hydroxyhexanoyl-[acyl-carrier protein] + NADP+ <=> 3-Oxohexanoyl-[acp] + NADPH + H+ (R04953, EC 1.1.1.100). Catalysed by 3-oxoacyl-[acyl-carrier protein] reductase: MQE35_01335, MQE35_01345, fabG, MQE35_17705.
(7) (3R)-3-Hydroxyhexanoyl-[acyl-carrier protein] => trans-Hex-2-enoyl-[acp]. (3R)-3-Hydroxyhexanoyl-[acyl-carrier protein] <=> trans-Hex-2-enoyl-[acp] + H2O (R04954, EC 4.2.1.59). Catalysed by UDP-3-O-[3-hydroxymyristoyl] N-acetylglucosamine deacetylase / 3-hydroxyacyl-[acyl-carrier-protein] dehydratase: MQE35_17590.
(8) trans-Hex-2-enoyl-[acp] => Hexanoyl-[acp]. Hexanoyl-[acp] + NAD+ <=> trans-Hex-2-enoyl-[acp] + NADH + H+ (R04955, EC 1.3.1.9). Catalysed by enoyl-[acyl-carrier protein] reductase I: MQE35_18280; enoyl-[acyl-carrier protein] reductase II: MQE35_01465. Alternatively: Hexanoyl-[acp] + NADP+ <=> trans-Hex-2-enoyl-[acp] + NADPH + H+ (R04956, EC 1.3.1.10). Catalysed by enoyl-[acyl-carrier protein] reductase I: MQE35_18280.
(9) Hexanoyl-[acp] + Malonyl-[acyl-carrier protein] => 3-Oxooctanoyl-[acp]. Hexanoyl-[acp] + Malonyl-[acyl-carrier protein] <=> 3-Oxooctanoyl-[acp] + CO2 + Acyl-carrier protein (R04957, EC 2.3.1.179). Catalysed by 3-oxoacyl-[acyl-carrier-protein] synthase II: fabF.
(10) 3-Oxooctanoyl-[acp] => (3R)-3-Hydroxyoctanoyl-[acyl-carrier protein]. (3R)-3-Hydroxyoctanoyl-[acyl-carrier protein] + NADP+ <=> 3-Oxooctanoyl-[acp] + NADPH + H+ (R04536, EC 1.1.1.100). Catalysed by 3-oxoacyl-[acyl-carrier protein] reductase: MQE35_01335, MQE35_01345, fabG, MQE35_17705.
(11) (3R)-3-Hydroxyoctanoyl-[acyl-carrier protein] => trans-Oct-2-enoyl-[acp]. (3R)-3-Hydroxyoctanoyl-[acyl-carrier protein] <=> trans-Oct-2-enoyl-[acp] + H2O (R04537, EC 4.2.1.59). Catalysed by UDP-3-O-[3-hydroxymyristoyl] N-acetylglucosamine deacetylase / 3-hydroxyacyl-[acyl-carrier-protein] dehydratase: MQE35_17590.
(12) trans-Oct-2-enoyl-[acp] => Octanoyl-[acp]. Octanoyl-[acp] + NAD+ <=> trans-Oct-2-enoyl-[acp] + NADH + H+ (R04958, EC 1.3.1.9). Catalysed by enoyl-[acyl-carrier protein] reductase I: MQE35_18280; enoyl-[acyl-carrier protein] reductase II: MQE35_01465. Alternatively: Octanoyl-[acp] + NADP+ <=> trans-Oct-2-enoyl-[acp] + NADPH + H+ (R04959, EC 1.3.1.10). Catalysed by enoyl-[acyl-carrier protein] reductase I: MQE35_18280.
(13) Octanoyl-[acp] + Malonyl-[acyl-carrier protein] => 3-Oxodecanoyl-[acp]. Octanoyl-[acp] + Malonyl-[acyl-carrier protein] <=> 3-Oxodecanoyl-[acp] + CO2 + Acyl-carrier protein (R04960, EC 2.3.1.179). Catalysed by 3-oxoacyl-[acyl-carrier-protein] synthase II: fabF.
(14) 3-Oxodecanoyl-[acp] => (3R)-3-Hydroxydecanoyl-[acyl-carrier protein]. (3R)-3-Hydroxydecanoyl-[acyl-carrier protein] + NADP+ <=> 3-Oxodecanoyl-[acp] + NADPH (R04534, EC 1.1.1.100). Catalysed by 3-oxoacyl-[acyl-carrier protein] reductase: MQE35_01335, MQE35_01345, fabG, MQE35_17705.
(15) (3R)-3-Hydroxydecanoyl-[acyl-carrier protein] => trans-Dec-2-enoyl-[acp]. (3R)-3-Hydroxydecanoyl-[acyl-carrier protein] <=> trans-Dec-2-enoyl-[acp] + H2O (R04535, EC 4.2.1.59). Catalysed by UDP-3-O-[3-hydroxymyristoyl] N-acetylglucosamine deacetylase / 3-hydroxyacyl-[acyl-carrier-protein] dehydratase: MQE35_17590.
(16) trans-Dec-2-enoyl-[acp] => Decanoyl-[acp]. Decanoyl-[acp] + NAD+ <=> trans-Dec-2-enoyl-[acp] + NADH + H+ (R04961, EC 1.3.1.9). Catalysed by enoyl-[acyl-carrier protein] reductase I: MQE35_18280; enoyl-[acyl-carrier protein] reductase II: MQE35_01465. Alternatively: Decanoyl-[acp] + NADP+ <=> trans-Dec-2-enoyl-[acp] + NADPH + H+ (R04962, EC 1.3.1.10). Catalysed by enoyl-[acyl-carrier protein] reductase I: MQE35_18280.
(17) Decanoyl-[acp] + Malonyl-[acyl-carrier protein] => 3-Oxododecanoyl-[acp]. Decanoyl-[acp] + Malonyl-[acyl-carrier protein] <=> 3-Oxododecanoyl-[acp] + CO2 + Acyl-carrier protein (R04963, EC 2.3.1.179). Catalysed by 3-oxoacyl-[acyl-carrier-protein] synthase II: fabF.
(18) 3-Oxododecanoyl-[acp] => (3R)-3-Hydroxydodecanoyl-[acyl-carrier protein]. (3R)-3-Hydroxydodecanoyl-[acyl-carrier protein] + NADP+ <=> 3-Oxododecanoyl-[acp] + NADPH + H+ (R04964, EC 1.1.1.100). Catalysed by 3-oxoacyl-[acyl-carrier protein] reductase: MQE35_01335, MQE35_01345, fabG, MQE35_17705.
(19) (3R)-3-Hydroxydodecanoyl-[acyl-carrier protein] => trans-Dodec-2-enoyl-[acp]. (3R)-3-Hydroxydodecanoyl-[acyl-carrier protein] <=> trans-Dodec-2-enoyl-[acp] + H2O (R04965, EC 4.2.1.59). Catalysed by UDP-3-O-[3-hydroxymyristoyl] N-acetylglucosamine deacetylase / 3-hydroxyacyl-[acyl-carrier-protein] dehydratase: MQE35_17590.
(20) trans-Dodec-2-enoyl-[acp] => Dodecanoyl-[acyl-carrier protein]. Dodecanoyl-[acyl-carrier protein] + NAD+ <=> trans-Dodec-2-enoyl-[acp] + NADH + H+ (R04724, EC 1.3.1.9). Catalysed by enoyl-[acyl-carrier protein] reductase I: MQE35_18280; enoyl-[acyl-carrier protein] reductase II: MQE35_01465. Alternatively: Dodecanoyl-[acyl-carrier protein] + NADP+ <=> trans-Dodec-2-enoyl-[acp] + NADPH + H+ (R04725, EC 1.3.1.10). Catalysed by enoyl-[acyl-carrier protein] reductase I: MQE35_18280.
(21) Dodecanoyl-[acyl-carrier protein] + Malonyl-[acyl-carrier protein] => 3-Oxotetradecanoyl-[acp]. Dodecanoyl-[acyl-carrier protein] + Malonyl-[acyl-carrier protein] <=> 3-Oxotetradecanoyl-[acp] + CO2 + Acyl-carrier protein (R04726, EC 2.3.1.179). Catalysed by 3-oxoacyl-[acyl-carrier-protein] synthase II: fabF.
(22) 3-Oxotetradecanoyl-[acp] => (3R)-3-Hydroxytetradecanoyl-[acyl-carrier protein]. (3R)-3-Hydroxytetradecanoyl-[acyl-carrier protein] + NADP+ <=> 3-Oxotetradecanoyl-[acp] + NADPH + H+ (R04566, EC 1.1.1.100). Catalysed by 3-oxoacyl-[acyl-carrier protein] reductase: MQE35_01335, MQE35_01345, fabG, MQE35_17705.
(23) (3R)-3-Hydroxytetradecanoyl-[acyl-carrier protein] => trans-Tetradec-2-enoyl-[acp]. (3R)-3-Hydroxytetradecanoyl-[acyl-carrier protein] <=> trans-Tetradec-2-enoyl-[acp] + H2O (R04568, EC 4.2.1.59). Catalysed by UDP-3-O-[3-hydroxymyristoyl] N-acetylglucosamine deacetylase / 3-hydroxyacyl-[acyl-carrier-protein] dehydratase: MQE35_17590.
(24) trans-Tetradec-2-enoyl-[acp] => Tetradecanoyl-[acp]. Tetradecanoyl-[acp] + NAD+ <=> trans-Tetradec-2-enoyl-[acp] + NADH + H+ (R04966, EC 1.3.1.9). Catalysed by enoyl-[acyl-carrier protein] reductase I: MQE35_18280; enoyl-[acyl-carrier protein] reductase II: MQE35_01465. Alternatively: Tetradecanoyl-[acp] + NADP+ <=> trans-Tetradec-2-enoyl-[acp] + NADPH + H+ (R04967, EC 1.3.1.10). Catalysed by enoyl-[acyl-carrier protein] reductase I: MQE35_18280.
(25) Tetradecanoyl-[acp] + Malonyl-[acyl-carrier protein] => 3-Oxohexadecanoyl-[acp]. Tetradecanoyl-[acp] + Malonyl-[acyl-carrier protein] <=> 3-Oxohexadecanoyl-[acp] + CO2 + Acyl-carrier protein (R04968, EC 2.3.1.179). Catalysed by 3-oxoacyl-[acyl-carrier-protein] synthase II: fabF.
(26) 3-Oxohexadecanoyl-[acp] => (3R)-3-Hydroxypalmitoyl-[acyl-carrier protein]. (3R)-3-Hydroxypalmitoyl-[acyl-carrier protein] + NADP+ <=> 3-Oxohexadecanoyl-[acp] + NADPH + H+ (R04543, EC 1.1.1.100). Catalysed by 3-oxoacyl-[acyl-carrier protein] reductase: MQE35_01335, MQE35_01345, fabG, MQE35_17705.
(27) (3R)-3-Hydroxypalmitoyl-[acyl-carrier protein] => trans-Hexadec-2-enoyl-[acp]. (3R)-3-Hydroxypalmitoyl-[acyl-carrier protein] <=> trans-Hexadec-2-enoyl-[acp] + H2O (R04544, EC 4.2.1.59). Catalysed by UDP-3-O-[3-hydroxymyristoyl] N-acetylglucosamine deacetylase / 3-hydroxyacyl-[acyl-carrier-protein] dehydratase: MQE35_17590.
(28) trans-Hexadec-2-enoyl-[acp] => Hexadecanoyl-[acp]. Hexadecanoyl-[acp] + NAD+ <=> trans-Hexadec-2-enoyl-[acp] + NADH + H+ (R04969, EC 1.3.1.9). Catalysed by enoyl-[acyl-carrier protein] reductase I: MQE35_18280; enoyl-[acyl-carrier protein] reductase II: MQE35_01465. Alternatively: Hexadecanoyl-[acp] + NADP+ <=> trans-Hexadec-2-enoyl-[acp] + NADPH + H+ (R04970, EC 1.3.1.10). Catalysed by enoyl-[acyl-carrier protein] reductase I: MQE35_18280.

[Fatty acid biosynthesis, initiation (module M00082, complete in this genome)]
(1) Acetyl-CoA => Malonyl-CoA. ATP + Acetyl-CoA + HCO3- <=> ADP + Orthophosphate + Malonyl-CoA (R00742, EC 6.4.1.2). Catalysed by acetyl-CoA carboxylase, biotin carboxylase subunit: accC (MQE35_08355); acetyl-CoA carboxylase carboxyl transferase subunit alpha: MQE35_03080; acetyl-CoA carboxylase carboxyl transferase subunit beta: accD (MQE35_13670); acetyl-CoA carboxylase biotin carboxyl carrier protein: accB (MQE35_08350).
(2) Malonyl-CoA => Malonyl-[acyl-carrier protein]. Malonyl-CoA + Acyl-carrier protein <=> CoA + Malonyl-[acyl-carrier protein] (R01626, EC 2.3.1.39). Catalysed by [acyl-carrier-protein] S-malonyltransferase: fabD (MQE35_06575).
(3) From the substrate of step 1: Acetyl-CoA => Acetyl-[acyl-carrier protein]. Reaction R01624. No gene is listed for this step.
(4) Acetyl-[acyl-carrier protein] + Malonyl-[acyl-carrier protein] => Acetoacetyl-[acp]. Reaction R04355 (fabF), as in step 1 of module M00083.
- Alternative to steps 3-4: Acetyl-CoA + Malonyl-[acyl-carrier protein] => Acetoacetyl-[acp]. Acetyl-CoA + Malonyl-[acyl-carrier protein] <=> Acetoacetyl-[acp] + CoA + CO2 (R10707, EC 2.3.1.180). Catalysed by 3-oxoacyl-[acyl-carrier-protein] synthase III: MQE35_08345, MQE35_11305, MQE35_14660.

[Further reactions]
- (S)-3-Hydroxyhexadecanoyl-CoA <=> 3-Oxopalmitoyl-CoA. (S)-3-Hydroxyhexadecanoyl-CoA + NAD+ <=> 3-Oxopalmitoyl-CoA + NADH + H+ (R04737, EC 1.1.1.35). Catalysed by 3-hydroxyacyl-CoA dehydrogenase: MQE35_00630.
- 3-Oxopalmitoyl-CoA <=> Tetradecanoyl-CoA + Acetyl-CoA. Tetradecanoyl-CoA + Acetyl-CoA <=> CoA + 3-Oxopalmitoyl-CoA (R03991, EC 2.3.1.16). Catalysed by acetyl-CoA acyltransferase: MQE35_00635.
- (S)-3-Hydroxytetradecanoyl-CoA <=> 3-Oxotetradecanoyl-CoA. (S)-3-Hydroxytetradecanoyl-CoA + NAD+ <=> 3-Oxotetradecanoyl-CoA + NADH (R04739, EC 1.1.1.35). Catalysed by 3-hydroxyacyl-CoA dehydrogenase: MQE35_00630.
- 3-Oxotetradecanoyl-CoA <=> Lauroyl-CoA + Acetyl-CoA. Lauroyl-CoA + Acetyl-CoA <=> CoA + 3-Oxotetradecanoyl-CoA (R03858, EC 2.3.1.16). Catalysed by acetyl-CoA acyltransferase: MQE35_00635.
- (S)-3-Hydroxydodecanoyl-CoA <=> 3-Oxododecanoyl-CoA. (S)-3-Hydroxydodecanoyl-CoA + NAD+ <=> 3-Oxododecanoyl-CoA + NADH + H+ (R04741, EC 1.1.1.35). Catalysed by 3-hydroxyacyl-CoA dehydrogenase: MQE35_00630.
- 3-Oxododecanoyl-CoA <=> Decanoyl-CoA + Acetyl-CoA. Decanoyl-CoA + Acetyl-CoA <=> CoA + 3-Oxododecanoyl-CoA (R04742, EC 2.3.1.16). Catalysed by acetyl-CoA acyltransferase: MQE35_00635.
- (S)-Hydroxydecanoyl-CoA <=> 3-Oxodecanoyl-CoA. (S)-Hydroxydecanoyl-CoA + NAD+ <=> 3-Oxodecanoyl-CoA + NADH + H+ (R04743, EC 1.1.1.35). Catalysed by 3-hydroxyacyl-CoA dehydrogenase: MQE35_00630.
- 3-Oxodecanoyl-CoA <=> Octanoyl-CoA + Acetyl-CoA. Octanoyl-CoA + Acetyl-CoA <=> CoA + 3-Oxodecanoyl-CoA (R03778, EC 2.3.1.16). Catalysed by acetyl-CoA acyltransferase: MQE35_00635.
- (S)-3-Hydroxyoctanoyl-CoA <=> 3-Oxooctanoyl-CoA. (S)-3-Hydroxyoctanoyl-CoA + NAD+ <=> 3-Oxooctanoyl-CoA + NADH + H+ (R04745, EC 1.1.1.35). Catalysed by 3-hydroxyacyl-CoA dehydrogenase: MQE35_00630.
- 3-Oxooctanoyl-CoA <=> Hexanoyl-CoA + Acetyl-CoA. Hexanoyl-CoA + Acetyl-CoA <=> CoA + 3-Oxooctanoyl-CoA (R04747, EC 2.3.1.16). Catalysed by acetyl-CoA acyltransferase: MQE35_00635.
- Hexanoyl-CoA => trans-Hex-2-enoyl-CoA. Hexanoyl-CoA + FAD <=> trans-Hex-2-enoyl-CoA + FADH2 (R04751, EC 1.3.8.1). Catalysed by butyryl-CoA dehydrogenase: MQE35_14095.
- (S)-Hydroxyhexanoyl-CoA <=> 3-Oxohexanoyl-CoA. (S)-Hydroxyhexanoyl-CoA + NAD+ <=> 3-Oxohexanoyl-CoA + NADH + H+ (R04748, EC 1.1.1.35). Catalysed by 3-hydroxyacyl-CoA dehydrogenase: MQE35_00630.
- 3-Oxohexanoyl-CoA <=> Butanoyl-CoA + Acetyl-CoA. Acetyl-CoA + Butanoyl-CoA <=> CoA + 3-Oxohexanoyl-CoA (R01177, EC 2.3.1.16, 2.3.1.9). Catalysed by acetyl-CoA C-acetyltransferase: MQE35_01430; acetyl-CoA acyltransferase: MQE35_00635.
- Butanoyl-CoA <=> Crotonoyl-CoA. Butanoyl-CoA + FAD <=> FADH2 + Crotonoyl-CoA (R01175, EC 1.3.8.1). Catalysed by butyryl-CoA dehydrogenase: MQE35_14095.
- (S)-3-Hydroxybutanoyl-CoA <=> Acetoacetyl-CoA. (S)-3-Hydroxybutanoyl-CoA + NAD+ <=> Acetoacetyl-CoA + NADH + H+ (R01975, EC 1.1.1.35). Catalysed by 3-hydroxyacyl-CoA dehydrogenase: MQE35_00630.
- Acetoacetyl-CoA <=> Acetyl-CoA. 2 Acetyl-CoA <=> CoA + Acetoacetyl-CoA (R00238, EC 2.3.1.16, 2.3.1.9). Catalysed by acetyl-CoA C-acetyltransferase: MQE35_01430; acetyl-CoA acyltransferase: MQE35_00635.
- Hexadecanoic acid => Palmitoyl-CoA. ATP + Hexadecanoic acid + CoA <=> AMP + Palmitoyl-CoA + Diphosphate (R01280, EC 6.2.1.3). Catalysed by long-chain-fatty-acid---CoA ligase: MQE35_00620.
- Hexadecanoyl-[acp] => 3-Oxostearoyl-[acp]. Hexadecanoyl-[acp] + Malonyl-[acyl-carrier protein] <=> 3-Oxostearoyl-[acp] + Acyl-carrier protein + CO2 (R07762, EC 2.3.1.179). Catalysed by 3-oxoacyl-[acyl-carrier-protein] synthase II: fabF.
- 3-Oxostearoyl-[acp] => (3R)-3-Hydroxyoctadecanoyl-[acyl-carrier protein]. 3-Oxostearoyl-[acp] + NADPH + H+ <=> (3R)-3-Hydroxyoctadecanoyl-[acyl-carrier protein] + NADP+ (R07763, EC 1.1.1.100). Catalysed by 3-oxoacyl-[acyl-carrier protein] reductase: MQE35_01335, MQE35_01345, fabG, MQE35_17705.
- (2E)-Octadecenoyl-[acp] => Octadecanoyl-[acyl-carrier protein]. (2E)-Octadecenoyl-[acp] + NADH + H+ <=> Octadecanoyl-[acyl-carrier protein] + NAD+ (R07765, EC 1.3.1.9). Catalysed by enoyl-[acyl-carrier protein] reductase I: MQE35_18280; enoyl-[acyl-carrier protein] reductase II: MQE35_01465.

[Modules complete in this genome]
- beta-Oxidation, acyl-CoA synthesis (M00086)
- Fatty acid biosynthesis, initiation (M00082)
- Fatty acid biosynthesis, elongation (M00083)
